archaetidylserine and archaetidylethanolamine biosynthesis in an organism or community that the file does not name
Subsystem of . (ModelSEED/MicrobiomeNotebooks), a genome-scale metabolic model of an organism or community that the file does not name. It holds 4 reactions.
The model file names no subsystems; reactions are grouped by the subsystem or pathway that their identifiers have in BiGG, VMH, KEGG or MetaCyc, so a group may be only a fragment of its pathway.

- (2S)-2,3-bis{[(3R,7R,11R)-3,7,11,15-tetramethylhexadecyl]oxy}propyl phosphate + CTP => 5'-O-[({[(2S)-2,3-bis{[(3R,7R,11R)-3,7,11,15-tetramethylhexadecyl]oxy}propoxy]phosphinato}oxy)phosphinato]cytidine + PPi in the cytosol. rxn44084_c0 (EC 2.7.7.67), no gene assigned.
- L-Serine + 5'-O-[({[(2S)-2,3-bis{[(3R,7R,11R)-3,7,11,15-tetramethylhexadecyl]oxy}propoxy]phosphinato}oxy)phosphinato]cytidine => CMP + H+ + (2S,8S,13R,17R,21R)-2-azaniumyl-13,17,21,25-tetramethyl-5-oxido-8-{[(3R,7R,11R)-3,7,11,15-tetramethylhexadecyl]oxy}-4,6,10-trioxa-5-phosphahexacosan-1-oate 5-oxide in the cytosol. rxn41413_c0 (EC 2.7.8.38), no gene assigned.
- H+ + (2S,8S,13R,17R,21R)-2-azaniumyl-13,17,21,25-tetramethyl-5-oxido-8-{[(3R,7R,11R)-3,7,11,15-tetramethylhexadecyl]oxy}-4,6,10-trioxa-5-phosphahexacosan-1-oate 5-oxide => CO2 + 2,3-O-phytanyl-sn-glycero-1-phosphoethanolamine in the cytosol. rxn45998_c0, no gene assigned.
- H+ + (2S,8S,12E,16E,20E)-2-azaniumyl-13,17,21,25-tetramethyl-5-oxido-8-{[(2E,6E,10E)-3,7,11,15-tetramethylhexadeca-2,6,10,14-tetraen-1-yl]oxy}-4,6,10-trioxa-5-phosphahexacosa-12,16,20,24-tetraen-1-oate 5-oxide => CO2 + 2,3-bis-O-geranylgeranyl-sn-glycero-1-phosphoethanolamine in the cytosol. archaetidylserine decarboxylase, no gene assigned.